SRR9220647.asm1 (Gibbons-Lab/2021_microbiome_course_data): Carbohydrate Metabolism
Organism: an organism or community that the file does not name
13 reactions and 13 genes.
The model file names no subsystems; reactions are grouped by the subsystem or pathway that their identifiers have in BiGG, VMH, KEGG or MetaCyc, so a group may be only a fragment of its pathway.

- H2O + Lactose-6-phosphate <-> D-Galactose 6-phosphate + Beta-D-Glucose in the cytosol. 6-phospho-beta-galactosidase, encoded by k141_20_33.
- ATP + Beta-D-Glucose -> ADP + Beta D glucose 6 phosphate + H+ in the cytosol. ATP D-glucose 6-phosphotransferase, encoded by k141_142_2.
- D-Glucose <-> Beta-D-Glucose in the cytosol. Alpha-D-Glucose 1-epimerase, encoded by k141_25_55.
- Arbutin 6-phosphate + H2O -> Beta D glucose 6 phosphate + Hydroquinone in the cytosol. Arbutin 6-phosphate glucohydrolase, encoded by k141_20_15.
- (S)-2-Acetolactate + H+ -> R Acetoin + CO2 in the cytosol. Acetolactate decarboxylase (EC 4.1.1.5), encoded by k141_12_10. Rhea 21580, 21581; KEGG R02948; MetaNetX MNXR95270.
- N-Acetyl-D-mannosamine + ATP -> N-Acetyl-D-mannosamine 6-phosphate + ADP + H+ in the cytosol. N-acetyl-D-mannosamine kinase, encoded by k141_183_32.
- ATP + D-Gluconate -> 6-Phospho-D-gluconate + ADP + H+ in the cytosol. Gluconokinase, encoded by k141_32_7.
- ATP + D-Glucose -> ADP + D-Glucose 6-phosphate + H+ in the cytosol. Hexokinase (D-glucose:ATP), encoded by k141_142_2.
- ATP + D-Fructose -> ADP + D-Fructose 6-phosphate + H+ in the cytosol. Hexokinase (D-fructose:ATP), encoded by k141_28_17.
- ATP + Deamino-NAD+ + Ammonium -> AMP + NAD+ + Diphosphate + H+ in the cytosol. NAD synthase (nh3), encoded by k141_24_14.
- 2-Phosphoglycolate + H2O -> Glycolate + Phosphate in the cytosol. Phosphoglycolate phosphatase, encoded by k141_64_27 or k141_80_47.
- ATP + D-Ribose -> ADP + Alpha-D-Ribose 5-phosphate + H+ in the cytosol. Ribokinase reversible, encoded by k141_28_17.
- ATP + D-Tagatose 6-phosphate -> ADP + D-Tagatose 1,6-biphosphate + H+ in the cytosol. Tagatose-6-phosphate kinase, encoded by k141_176_56 and k141_176_57.

Genes: k141_20_33, k141_20_15, k141_12_10, k141_183_32, k141_142_2, k141_25_55, k141_32_7, k141_28_17, k141_24_14, k141_64_27, k141_80_47, k141_176_56, k141_176_57